Pathway: Monobactam biosynthesis - Paenibacillus sp. YPG26
KEGG pathway payg00261
Organism: Paenibacillus sp. YPG26 (Prokaryotes > Bacteria > Bacilli > Paenibacillus)
Derived from the reference map by orthology, which does not show that the pathway is active here.
Only part of this genome's gene assignments is listed here.
Class: Metabolism > Biosynthesis of other secondary metabolites

Monobactams are beta-lactam antibiotics containing a monocyclic beta-lactam nucleus, which is structurally different from penicillin and cephalosporin core structures with another fused ring. This diagram shows biosynthesis of nocardicin A, a naturally occurring monobactam, via the pentapeptide formed by condensation of L-4-hydroxyphenylglycine (L-pHPG), L-arginine and L-serine. Other naturally occurring monobactams are also shown but the biosynthetic pathway is not yet fully characterized. Sulfazecin and other 3-aminomonobactamic acid derivatives are derived from serine or threonine, and tabtoxinine-beta-lactam is a phytotoxin. Aztreonam, a synthetic monobactam originally isolated as SQ 26,180 from Chromobacterium violaceum, is the first clinically used monobactam.

## Reactions
* Sulfate => Adenylyl sulfate. ATP + Sulfate <=> Diphosphate + Adenylyl sulfate (R00529, EC 2.7.7.4). Catalysed by sulfate adenylyltransferase: sat (LDO05_15910).
* (2S,4S)-4-Hydroxy-2,3,4,5-tetrahydrodipicolinate => 2,3,4,5-Tetrahydrodipicolinate. 2,3,4,5-Tetrahydrodipicolinate + NAD+ + H2O <=> (2S,4S)-4-Hydroxy-2,3,4,5-tetrahydrodipicolinate + NADH + H+ (R04198, EC 1.17.1.8). Catalysed by 4-hydroxy-tetrahydrodipicolinate reductase: dapB (LDO05_08610).
* (2S,4S)-4-Hydroxy-2,3,4,5-tetrahydrodipicolinate => 2,3,4,5-Tetrahydrodipicolinate. 2,3,4,5-Tetrahydrodipicolinate + NADP+ + H2O <=> (2S,4S)-4-Hydroxy-2,3,4,5-tetrahydrodipicolinate + NADPH + H+ (R04199, EC 1.17.1.8). Catalysed by 4-hydroxy-tetrahydrodipicolinate reductase: dapB.
